1261064.4 (emmamglass/bacterialvaginosis_interactions): Citrate cycle (TCA cycle)
Organism: Gardnerella vaginalis JCP8066
3 reactions and 3 genes.
The model file names no subsystems; reactions are grouped by the subsystem or pathway that their identifiers have in BiGG, VMH, KEGG or MetaCyc, so a group may be only a fragment of its pathway.
The model names genes by KEGG entries, such as ccv:CCV52592_0433. These are probably homologs, not this organism's own genes.

1. Fumarate Hydratase, EC 4.2.1.2
   L-Malate ⇌ H2O + Fumarate  (cytosol)
   Genes: ccv:CCV52592_0433

2. Complex_II, EC 1.3.5.1
   Succinate + Q ⇌ QH2 + Fumarate  (cytosol)
   Genes: gvg:HMPREF0421_20564 or gvh:HMPREF9231_0611

3. Acetyl-Coa:Oxaloacetate C-Acetyltransferase (Thioester-Hydrolysing), EC 2.3.3.1, 2.3.3.16, 2.3.3.3
   H2O + Acetyl-CoA + Oxaloacetate → Citrate + CoA + H+  (cytosol)

Genes: ccv:CCV52592_0433, gvg:HMPREF0421_20564, gvh:HMPREF9231_0611